Oxidative Phosphorylation in an organism or community that the file does not name
Subsystem of Dyella79_base (Unsaif/metabolic_modelling_advancements), a genome-scale metabolic model of an organism or community that the file does not name. It holds 28 reactions and 37 genes.
The model file names no subsystems; reactions are grouped by the subsystem or pathway that their identifiers have in BiGG, VMH, KEGG or MetaCyc, so a group may be only a fragment of its pathway.

reaction | equation | compartment | EC | gene rule | PMID
ATPS4rpp: ATP synthase (four protons for one ATP) (periplasm) | ADP [cytosol] + Phosphate [cytosol] + 4 H+ [periplasm] => ATP [cytosol] + 3 H+ [cytosol] + H2O [cytosol] | several | 3.6.3.14 | WP_026635364.1 and WP_026635365.1 and WP_026635366.1 and WP_026635367.1 and WP_026635368.1 and WP_026635369.1 and WP_026635370.1 and WP_026635371.1 | -
CA2abc: Calcium transport via ABC system | ATP [cytosol] + H2O [cytosol] + Calcium [extracellular space] => ADP [cytosol] + Calcium [cytosol] + H+ [cytosol] + Phosphate [cytosol] | several | 3.6.3.8 | WP_081805066.1 | -
CYTBD: Cytochrome oxidase bd (ubiquinol-8: 2 protons) | 2 H+ [cytosol] + 0.5 O2 [cytosol] + Ubiquinol-8 [cytosol] => H2O [cytosol] + Ubiquinone-8 [cytosol] + 2 H+ [extracellular space] | several | - | WP_026633830.1 and WP_026633831.1 | -
CYTBDpp: Cytochrome oxidase bd (ubiquinol-8: 2 protons) (periplasm) | 2 H+ [cytosol] + 0.5 O2 [cytosol] + Ubiquinol-8 [cytosol] => H2O [cytosol] + Ubiquinone-8 [cytosol] + 2 H+ [periplasm] | several | - | WP_026633830.1 and WP_026633831.1 | -
CYTBO3_4pp: Cytochrome oxidase bo3 (ubiquinol-8: 4 protons) (periplasm) | 4 H+ [cytosol] + 0.5 O2 [cytosol] + Ubiquinol-8 [cytosol] => H2O [cytosol] + Ubiquinone-8 [cytosol] + 4 H+ [periplasm] | several | - | WP_026633307.1 and WP_026633308.1 and WP_026633309.1 and WP_051548294.1 | -
FDH2: Formate dehydrogenase (quinone-8: 2 protons) | Formate [cytosol] + 3 H+ [cytosol] + Ubiquinone-8 [cytosol] => CO2 [cytosol] + Ubiquinol-8 [cytosol] + 2 H+ [extracellular space] | several | 1.2.2.1 | WP_026634172.1 and WP_026634173.1 and WP_026634174.1 | -
FDH4pp: Formate dehydrogenase (quinone-8) (periplasm) | 2 H+ [cytosol] + Ubiquinone-8 [cytosol] + Formate [periplasm] => Ubiquinol-8 [cytosol] + CO2 [periplasm] + H+ [periplasm] | several | - | (WP_026634172.1 and WP_026634174.1) or (WP_026634172.1 and WP_026634173.1 and WP_026634174.1) | -
FDH4pp_1: Formate dehydrogenase (quinone-8) (periplasm) | 2 H+ [cytosol] + Ubiquinone-8 [cytosol] + Formate [periplasm] => CO2 [cytosol] + Ubiquinol-8 [cytosol] + H+ [periplasm] | several | 1.2.2.1 | WP_026634172.1 and WP_026634173.1 and WP_026634174.1 | -
G3PD5: Glycerol-3-phosphate dehydrogenase (ubiquinone-8) | Glycerol 3-phosphate + Ubiquinone-8 => Dihydroxyacetone phosphate + Ubiquinol-8 | cytosol | - | WP_026636778.1 | -
GLCDe: Glucose dehydrogenase (ubiquinone-8 as acceptor) | Ubiquinone-8 [cytosol] + D-Glucose [extracellular space] + H2O [extracellular space] => Ubiquinol-8 [cytosol] + D-Gluconate [extracellular space] + H+ [extracellular space] | several | - | WP_026633275.1 | -
GLCDpp: Glucose dehydrogenase (ubiquinone-8 as acceptor) (periplasm) | Ubiquinone-8 [cytosol] + D-Glucose [periplasm] + H2O [periplasm] => Ubiquinol-8 [cytosol] + D-Gluconate [periplasm] + H+ [periplasm] | several | - | WP_026633275.1 or WP_026634645.1 | -
LDH_D2: D-lactate dehydrogenase | D-Lactate + Ubiquinone-8 => Pyruvate + Ubiquinol-8 | cytosol | - | WP_026633827.1 | -
POX: Pyruvate oxidase | H2O + Pyruvate + Ubiquinone-8 => Acetate + CO2 + Ubiquinol-8 | cytosol | - | WP_026636606.1 | -
L_LACD2: L-Lactate dehydrogenase (ubiquinone) | L-Lactate + Ubiquinone-8 => Pyruvate + Ubiquinol-8 | cytosol | 1.1.2.3 | WP_026636345.1 | -
NADH5: NADH dehydrogenase (ubiquinone-8 ) | H+ + NADH + Ubiquinone-8 => NAD+ + Ubiquinol-8 | cytosol | - | WP_026633936.1 | -
NADH9: NADH dehydrogenase (demethylmenaquinone-8 & 0 protons) | 2-Demethylmenaquinone 8 + H+ + NADH => 2-Demethylmenaquinol 8 + NAD+ | cytosol | - | WP_026633936.1 | -
NADPHQR2: NADPH Quinone Reductase (Ubiquinone-8) | H+ + NADPH + Ubiquinone-8 => NADP+ + Ubiquinol-8 | cytosol | - | WP_026633604.1 | -
NADTRHD: NAD transhydrogenase | NAD+ + NADPH => NADH + NADP+ | cytosol | 1.6.1.3 | WP_026636700.1 and WP_026636701.1 and WP_026636704.1 | -
NTRIR2x: Nitrite Reductase (NADH) | 5 H+ + 3 NADH + Nitrite => 2 H2O + 3 NAD+ + Ammonium | cytosol | 1.7.1.4 | WP_026634065.1 and WP_026634066.1 | -
QRr | H+ + NADPH + Ubiquinone => NADP+ + Ubiquinol | cytosol | - | WP_026635114.1 | -
TRDR: Thioredoxin reductase (NADPH) | H+ + NADPH + Oxidized thioredoxin => NADP+ + Reduced thioredoxin | cytosol | 1.8.1.9 | WP_026633061.1 or WP_026634934.1 or WP_026636432.1 or (WP_026633947.1 and WP_026636432.1) | -
CYTBD2pp: Cytochrome oxidase bd (menaquinol-8: 2 protons) (periplasm) | 2 H+ [cytosol] + Menaquinol 8 [cytosol] + 0.5 O2 [cytosol] => H2O [cytosol] + Menaquinone 8 [cytosol] + 2 H+ [periplasm] | several | - | WP_026633830.1 and WP_026633831.1 | -
FDH3: Formate Dehydrogenase (menaquinone-8: 2 protons) | Formate [cytosol] + 3 H+ [cytosol] + Menaquinone 8 [cytosol] => CO2 [cytosol] + Menaquinol 8 [cytosol] + 2 H+ [extracellular space] | several | 1.2.2.1 | WP_026634172.1 and WP_026634173.1 and WP_026634174.1 | -
FDH5pp: Formate Dehydrogenase (menaquinone-8) (periplasm) | 2 H+ [cytosol] + Menaquinone 8 [cytosol] + Formate [periplasm] => Menaquinol 8 [cytosol] + CO2 [periplasm] + H+ [periplasm] | several | - | WP_026634172.1 and WP_026634173.1 and WP_026634174.1 | -
FDH5pp_1: Formate Dehydrogenase (menaquinone-8) (periplasm) | 2 H+ [cytosol] + Menaquinone 8 [cytosol] + Formate [periplasm] => CO2 [cytosol] + Menaquinol 8 [cytosol] + H+ [periplasm] | several | 1.2.2.1 | WP_026634172.1 and WP_026634173.1 and WP_026634174.1 | -
L_LACD3: L-Lactate dehydrogenase (menaquinone) | L-Lactate + Menaquinone 8 => Menaquinol 8 + Pyruvate | cytosol | 1.1.2.3 | WP_026636345.1 | -
NADH10: NADH dehydrogenase (menaquinone-8 & 0 protons) | H+ + Menaquinone 8 + NADH => Menaquinol 8 + NAD+ | cytosol | - | WP_026633936.1 or WP_026636694.1 | -
NADPHQR3: NADPH Quinone Reductase (Menaquinone-8) | H+ + Menaquinone 8 + NADPH => Menaquinol 8 + NADP+ | cytosol | - | WP_026636694.1 | -